Fatty acid elongation in an organism or community that the file does not name
Subsystem of newOryzae (nachonase/corOryzae), a genome-scale metabolic model of an organism or community that the file does not name. It holds 3 reactions and 3 genes.

1. palmitoyl-CoA hydrolase, EC 3.1.2.2, 3.1.2.22
   h2o + palmitoyl-coa → CoA + hexadecanoic acid  (cytosol)
   Genes: OAory_01078870
   Note: Included by getModelFromHomology

2. acyl-CoA:NADP+ trans-2-oxidoreductase, EC 1.3.1.38
   acyl-coa + nadp(+) → nadph + trans-2,3-dehydroacyl-coa  (cytosol)
   Genes: OAory_01072700
   Note: Included by getModelFromHomology

3. very-long-chain-(3R)-3-hydroxyacyl-CoA:NADP+ oxidoreductase, EC 1.1.1.330
   nadp(+) + very-long-chain (3r)-3-hydroxyacyl-coa → nadph + very-long-chain 3-oxoacyl-coa  (cytosol)
   Genes: OAory_01034040
   Note: Included by getModelFromHomology

Genes: OAory_01078870, OAory_01072700, OAory_01034040